One subsystem of 553174.6 (emmamglass/Bacterial_Pathogens_GENRE_Database), a genome-scale metabolic model of Prevotella melaninogenica ATCC 25845: 9 reactions and 13 genes.
The model file names no subsystems; reactions are grouped by the subsystem or pathway that their identifiers have in BiGG, VMH, KEGG or MetaCyc, so a group may be only a fragment of its pathway.
Identifiers like pmz:HMPREF0659_A6139 are KEGG genes, often of other species, which seem to stand in for this genome's matching genes.

1. 1-Deoxy-D-Xylulose-5-Phosphate Synthase, EC 2.2.1.7
   Pyruvate + H+ + Glyceraldehyde3-phosphate => 1-deoxy-D-xylulose5-phosphate + CO2  (cytosol)
   Genes: pmz:HMPREF0659_A6139

2. rxn02485
   Toxopyrimidine => AIR  (cytosol)
   Genes: pmz:HMPREF0659_A5799

3. Hydroxymethylpyrimidine Kinase (Phosphorylating), EC 2.7.1.49
   ATP + Toxopyrimidine <=> ADP + H+ + 4-Amino-5-phosphomethyl-2-methylpyrimidine  (cytosol)
   Genes: pmz:HMPREF0659_A5797 or pdn:HMPREF9137_0302 or pmz:HMPREF0659_A6270

4. Hydroxymethylpyrimidine Phosphokinase, EC 2.7.4.7
   4-Amino-5-phosphomethyl-2-methylpyrimidine + ATP <=> ADP + 4-Amino-2-methyl-5-diphosphomethylpyrimidine  (cytosol)
   Genes: pmz:HMPREF0659_A5797 or pdn:HMPREF9137_0302 or pmz:HMPREF0659_A6270

5. Tmp-Ppase, EC 2.5.1.3
   4-Methyl-5--2-phosphoethyl-thiazole + 4-Amino-2-methyl-5-diphosphomethylpyrimidine + H+ <=> PPi + Thiamine phosphate  (cytosol)
   Genes: pmz:HMPREF0659_A6684 or pmz:HMPREF0659_A5798 or pmz:HMPREF0659_A5801

6. Rxnqt-4191.D, EC 3.1.3.-, 3.1.3.100, 3.1.3.2
   Thiamine phosphate + H2O => Thiamin + Phosphate + H+  (cytosol)
   Genes: pmz:HMPREF0659_A6042 or psuu:Psuf_007680 or llm:llmg_1854

7. Thiamine Pyrophosphokinase, EC 2.7.6.2
   ATP + Thiamin <=> AMP + TPP + H+  (cytosol)
   Genes: pmz:HMPREF0659_A6426

8. Thiamin Diphosphate Phosphohydrolase, EC 3.6.1.15
   TPP + H2O <=> Phosphate + H+ + Thiamine phosphate  (cytosol)
   Genes: pmz:HMPREF0659_A6042 or psuu:Psuf_007680

9. ATP:thiamin-phosphate phosphotransferase, EC 2.7.4.16
   ATP + Thiamine phosphate => ADP + TPP  (cytosol)
   Genes: pmz:HMPREF0659_A5846

Subsystem: Thiamine metabolism